beta-Alanine metabolism in Gleimia coleocanis DSM 15436
Subsystem of 525245.3 (emmamglass/ProbioticsAndWomensHealth), a genome-scale metabolic model of Gleimia coleocanis DSM 15436. It holds 3 reactions and 3 genes.
The model file names no subsystems; reactions are grouped by the subsystem or pathway that their identifiers have in BiGG, VMH, KEGG or MetaCyc, so a group may be only a fragment of its pathway.
Gene identifiers with a prefix, such as dex:HWD60_13890, appear to be sequence matches in KEGG and can belong to other species.

1. 3-Hydroxypropionyl-CoA hydro-lyase, EC 4.2.1.116, 4.2.1.17
   3-Hydroxypropanoyl-CoA <-> Acrylyl-CoA + H2O  (cytosol)
   Genes: dex:HWD60_13890

2. L-Aspartate 1-Carboxy-Lyase (Beta-Alanine-Forming), EC 4.1.1.11, 4.1.1.15
   L-Aspartate + H+ -> beta-Alanine + CO2  (cytosol)
   Genes: soo:FBF35_09025

3. Pantoate:Beta-Alanine Ligase (Amp-Forming), EC 6.3.2.1
   beta-Alanine + Pantoate + ATP -> PAN + PPi + AMP + 2 H+  (cytosol)
   Genes: avu:BK816_06820

Genes: avu:BK816_06820, dex:HWD60_13890, soo:FBF35_09025